Methionine Biosynthesis (SMP0394908)

Organism: Escherichia albertii TW07627
Category: Metabolite Pathway / Metabolic
Propagated by homology from SMP0000834

Summary
This pathway shows the biosynthesis of methionine, which is an energy-costly process. Lysine biosynthesis produces L-Aspartate-semialdehyde, which later on is catalyzed to L-homoserine by bifunctional aspartokinase (also named homoserine dehydrogenase) 1 and 2. Homoserine is then activated by O-succinylation to form O-succinyl-L-homoserine via homoserine O-succinyltransferase (metA). Combining with L-cysteine, O-succinyl-L-homoserine form L-cystathionine and succinic acid by cystathionine gamma-synthase (metB). Cleavage of L-cystathionine by cystathionine beta-lyase (metC) or Protein MalY(as ) generates two small molecules: homocysteine and 2-aminoprop-2-enoate. Methionine synthase(MetH) or 5-methyltetrahydropteroyltriglutamate--homocysteine methyltransferase(MetE) will catalyzehomocysteine to form the final product: methionine. In E.coli, MetH can only function with existence of cobalamin (Vitamin B12), which can be available in the guy; without cobalamin, MetE will not be repressed so that it will catalyze the methionine. Methionine can be transported out of cell (into periplasmic space) by leucine efflux transporter.